B_fragilis_NCTC9343 (cumbof/muODE): genome-scale metabolic model of an organism or community that the file does not name
File B_fragilis_NCTC9343.xml.gz in the GitHub repository cumbof/muODE.
gapseq version: 2.1.0; Sequence DB version: 1.5 (Bacteria, 2026-05-29)

The model has 1981 reactions, 1643 metabolites and 625 genes. Metabolites by compartment: cytosol 1457, extracellular space 173, periplasm 13.

Subsystems (reactions, genes):
- Reactions with no subsystem: 376, 85
- Exchange and demand reactions: 171, 0
- palmitate biosynthesis II (type II fatty acid synthase): 114, 12
- stearate biosynthesis II (bacteria and plants): 114, 12
- PWY-8279: 113, 12
- stearate biosynthesis IV: 100, 11
- anteiso-branched-chain fatty acid biosynthesis: 90, 14
- odd iso-branched-chain fatty acid biosynthesis: 90, 14
- even iso-branched-chain fatty acid biosynthesis: 90, 14
- fatty acid elongation -- saturated: 88, 8
- heterolactic fermentation: 86, 19
- palmitoleate biosynthesis I (from (5Z)-dodec-5-enoate): 81, 11
- mycolate biosynthesis: 79, 12
- MUC-GLYCAN DEG: 77, 40
- glycolysis III (from glucose): 77, 15
- streptorubin B biosynthesis: 77, 8
- 8-amino-7-oxononanoate biosynthesis I: 76, 12
- gondoate biosynthesis (anaerobic): 75, 8
- oleate biosynthesis IV (anaerobic): 75, 8
- (5Z)-dodecenoate biosynthesis II: 75, 8
- (5Z)-dodecenoate biosynthesis I: 75, 8
- BIFIDOSHUNT2: 73, 16
- Bifidobacterium shunt: 72, 16
- cis-vaccenate biosynthesis: 71, 11
- 1,3-propanediol biosynthesis (engineered): 62, 9
- 8-amino-7-oxononanoate biosynthesis IV: 59, 9
- octane oxidation: 58, 4
- glycogen degradation II: 57, 6
- pyrimidine deoxyribonucleotides de novo biosynthesis I: 53, 10
- pyrimidine deoxyribonucleotides de novo biosynthesis III: 51, 9
- glycogen degradation I: 50, 6
- sucrose degradation III (sucrose invertase): 48, 6
- ethanol degradation II: 46, 4
- glycolysis I (from glucose 6-phosphate): 44, 15
- PWY-8427: 44, 4
- aromatic biogenic amine degradation (bacteria): 43, 1
- glucose and glucose-1-phosphate degradation: 42, 2
- GDP-glucose biosynthesis: 42, 2
- pyrimidine deoxyribonucleotides biosynthesis from CTP: 41, 10
- trehalose degradation IV: 41, 2
- glycolysis II (from fructose 6-phosphate): 40, 13
- palmitate biosynthesis I (type I fatty acid synthase): 40, 12
- 6-gingerol analog biosynthesis (engineered): 39, 5
- pyrimidine deoxyribonucleotides de novo biosynthesis II: 38, 6
- glycolysis IV (plant cytosol): 37, 13
- trehalose degradation II (cytosolic): 37, 1
- trehalose degradation I (low osmolarity): 37, 1
- long chain fatty acid ester synthesis (engineered): 35, 6
- formaldehyde assimilation II (assimilatory RuMP Cycle): 34, 7
- long-chain fatty acid activation: 33, 4
- wax esters biosynthesis II: 33, 4
- fatty acid salvage: 33, 4
- oleate beta-oxidation: 33, 4
- pyruvate fermentation to isobutanol (engineered): 32, 6
- UTP and CTP dephosphorylation I: 32, 6
- methylaspartate cycle: 32, 15
- TCA cycle I (prokaryotic): 32, 12
- melibiose degradation: 31, 11
- tunicamycin biosynthesis: 30, 3
- TCA cycle VII (acetate-producers): 29, 8
- inosine 5'-phosphate degradation: 28, 5
- adenosine nucleotides degradation II: 28, 3
- reductive TCA cycle I: 28, 10
- TCA cycle V (2-oxoglutarate synthase): 28, 10
- TCA cycle VI (Helicobacter): 28, 7
- 3-methylbutanol biosynthesis (engineered): 28, 8
- partial TCA cycle (obligate autotrophs): 27, 5
- methylglyoxal degradation III: 27, 4
- butanol and isobutanol biosynthesis (engineered): 26, 7
- guanosine nucleotides degradation III: 26, 3
- TCA cycle IV (2-oxoglutarate decarboxylase): 26, 6
- hypotaurine degradation: 25, 0
- limonene degradation IV (anaerobic): 25, 0
- gluconeogenesis I: 24, 17
- Calvin-Benson-Bassham cycle: 24, 8
- acetylene degradation: 23, 6
- ethanolamine utilization: 23, 6
- (S)-propane-1,2-diol degradation: 23, 7
- L-tryptophan degradation V (side chain pathway): 23, 3
- L-valine degradation II: 23, 4
- pyruvate fermentation to ethanol I: 22, 4
- pyrimidine ribonucleosides salvage I: 22, 1
- adenosine deoxyribonucleotides de novo biosynthesis II: 21, 4
- guanosine deoxyribonucleotides de novo biosynthesis II: 21, 4
- (S)-lactate fermentation to propanoate, acetate and hydrogen: 21, 19
- pyruvate fermentation to ethanol III: 21, 3
- reductive TCA cycle II: 21, 9
- FOLATE-SYN-GS1: 21, 10
- aerobic respiration I (cytochrome c): 21, 10
- tRNA charging: 21, 21
- pyruvate fermentation to ethanol II: 20, 5
- pyrimidine deoxyribonucleotide phosphorylation: 20, 4
- adenine and adenosine salvage III: 20, 4
- ethanol degradation I: 20, 3
- TCA cycle VIII (Chlamydia): 20, 13
- L-methionine biosynthesis I: 20, 7
- L-isoleucine biosynthesis II: 19, 9
- guanosine ribonucleotides de novo biosynthesis: 19, 5
- L-tyrosine degradation V (Stickland reaction): 19, 4
- pentose phosphate pathway (non-oxidative branch) II: 19, 7
- L-isoleucine biosynthesis IV: 18, 5
- NAD salvage pathway III (to nicotinamide riboside): 18, 6
- purine deoxyribonucleosides salvage: 18, 4
- guanine and guanosine salvage: 18, 4
- L-phenylalanine degradation VI (Stickland reaction): 18, 4
- phenylethylamine degradation I: 18, 1
- L-tryptophan degradation VI (via tryptamine): 18, 1
- TYR-DEG-4HPAC: 18, 1
- EXC-STARCH-N27: 17, 8
- pyrimidine deoxyribonucleotides dephosphorylation: 17, 2
- UTP and CTP de novo biosynthesis: 17, 4
- guanosine deoxyribonucleotides de novo biosynthesis I: 17, 3
- adenosine deoxyribonucleotides de novo biosynthesis: 17, 3
- Entner-Doudoroff pathway III (semi-phosphorylative): 17, 8
- PWY-8440: 17, 6
- phosphatidylethanolamine biosynthesis I: 17, 1
- L-isoleucine biosynthesis I (from threonine): 16, 4
- L-isoleucine biosynthesis III: 16, 6
- ppGpp biosynthesis: 16, 3
- PWY-8086-GS: 16, 15
- PWY-8017-2: 16, 4
- L-tryptophan degradation IV (via indole-3-lactate): 16, 4
- N10-formyl-tetrahydrofolate biosynthesis: 16, 10
- purine ribonucleosides degradation: 16, 3
- L-valine biosynthesis: 15, 4
- peptidoglycan recycling I: 15, 17
- alpha-tomatine degradation: 15, 8
- NAD phosphorylation and dephosphorylation: 15, 5
- CMP phosphorylation: 15, 3
- adenine and adenosine salvage I: 15, 3
- CDP-diacylglycerol biosynthesis I: 15, 1
- CDP-diacylglycerol biosynthesis III: 15, 1
- type I lipoteichoic acid biosynthesis (S. aureus): 15, 1
- CDP-diacylglycerol biosynthesis II: 15, 1
- D-galactose degradation I (Leloir pathway): 14, 7
- pyruvate fermentation to propanoate I: 14, 10
- incomplete reductive TCA cycle: 14, 8
- L-tyrosine biosynthesis I: 14, 4
- pentose phosphate pathway (non-oxidative branch): 14, 3
- methylerythritol phosphate pathway I: 14, 9
- methylerythritol phosphate pathway II: 14, 9
- Fe(II) oxidation: 14, 9
- NADH to cytochrome bd oxidase electron transfer I: 14, 9
- NADH to cytochrome bo oxidase electron transfer I: 14, 9
- pyridoxal 5'-phosphate biosynthesis I: 13, 8
- L-phenylalanine degradation II (anaerobic): 13, 4
- L-tyrosine degradation I: 13, 4
- PEPTIDOGLYCANSYN-PWY2: 13, 9
- muropeptide degradation: 13, 3
- xanthine and xanthosine salvage: 13, 4
- adenine and adenosine salvage V: 13, 2
- purine deoxyribonucleosides degradation I: 13, 2
- fatty acid biosynthesis initiation I: 13, 8
- 2-oxoisovalerate decarboxylation to isobutanoyl-CoA: 12, 6
- formaldehyde assimilation I (serine pathway): 12, 9
- L-phenylalanine biosynthesis I: 12, 4
- L-tyrosine degradation II: 12, 3
- 4-hydroxyphenylpyruvate biosynthesis: 12, 3
- L-tyrosine degradation IV (to 4-methylphenol): 12, 3
- sucrose degradation II (sucrose synthase): 12, 4
- sucrose degradation IV (sucrose phosphorylase): 12, 4
- salinosporamide A biosynthesis: 12, 3
- UMP biosynthesis I: 11, 7
- UMP biosynthesis II: 11, 8
- UDP-N-acetylmuramoyl-pentapeptide biosynthesis II (lysine-containing): 11, 7
- coumarins biosynthesis (engineered): 11, 4
- starch biosynthesis: 11, 4
- L-leucine biosynthesis: 11, 6
- pentose phosphate pathway (partial): 11, 2
- L-histidine biosynthesis: 11, 10
- ethylmalonyl-CoA pathway: 11, 4
- fluoroacetate and fluorothreonine biosynthesis: 11, 2
- pyruvate fermentation to (R)-acetoin I: 10, 3
- glycine cleavage: 10, 7
- purine nucleobases degradation II (anaerobic): 10, 6
- reductive glycine pathway of autotrophic CO2 fixation: 10, 6
- glyoxylate cycle: 10, 2
- indole-3-acetate biosynthesis VI (bacteria): 10, 4
- pyruvate fermentation to butanol I: 10, 5
- tetrahydrofolate biosynthesis: 10, 6
- dTDP-L-rhamnose biosynthesis: 10, 7
- 4-oxopentanoate degradation: 10, 6
- di-trans,poly-cis-undecaprenyl phosphate biosynthesis: 10, 2
- pyruvate decarboxylation to acetyl CoA: 9, 7
- 3-hydroxypropanoate cycle: 9, 13
- NAD de novo biosynthesis I (from aspartate): 9, 5
- adenine salvage: 9, 2
- 2-oxoglutarate decarboxylation to succinyl-CoA: 9, 6
- UDP-N-acetylmuramoyl-pentapeptide biosynthesis I (meso-diaminopimelate containing): 9, 7
- formaldehyde oxidation I: 9, 5
- folate transformations I: 9, 6
- D-galacturonate degradation I: 9, 4
- pyrimidine deoxyribonucleosides salvage: 9, 2
- (R)- and (S)-3-hydroxybutanoate biosynthesis (engineered): 9, 2
- PWY-8425: 9, 2
- polyhydroxybutanoate biosynthesis: 9, 2
- pyruvate fermentation to (S)-acetoin: 8, 3
- chitin degradation II (Vibrio): 8, 12
- chitin degradation III (Serratia): 8, 12
- peptidoglycan recycling II: 8, 12
- UTP and CTP dephosphorylation II: 8, 5
- NAD salvage pathway I (PNC VI cycle): 8, 5
- NAD phosphorylation and transhydrogenation: 8, 1
- flavin biosynthesis I (bacteria and plants): 8, 5
- ammonia assimilation cycle III: 8, 6
- L-arginine biosynthesis I (via L-ornithine): 8, 9
- L-arginine biosynthesis II (acetyl cycle): 8, 9
- L-arginine biosynthesis III (via N-acetyl-L-citrulline): 8, 9
- L-glutamate degradation II: 8, 5
- L-lysine biosynthesis I: 8, 11
- L-lysine biosynthesis III: 8, 8
- L-lysine biosynthesis VI: 8, 10
- ARGSYN-SUCC-PWY: 8, 8
- UMP biosynthesis III: 8, 7
- UDP-N-acetylmuramoyl-pentapeptide biosynthesis III (meso-diaminopimelate containing): 8, 6
- TRPSYN-PWY2: 8, 7
- GDP-mannose biosynthesis: 8, 4
- uracil degradation I (reductive): 8, 2
- thymine degradation: 8, 2
- 4-deoxy-L-threo-hex-4-enopyranuronate degradation: 8, 5
- LNT-DEGRADATION: 8, 9
- beta-D-glucuronide and D-glucuronate degradation: 8, 5
- pyruvate fermentation to (R)-acetoin II: 7, 2
- NAD salvage pathway II (PNC IV cycle): 7, 5
- guanine and guanosine salvage II: 7, 2
- D-xylose degradation I: 7, 2
- L-threonine degradation I: 7, 5
- L-aspartate degradation I: 7, 3
- L-aspartate biosynthesis: 7, 3
- sulfolactate degradation III: 7, 3
- (R)-cysteate degradation: 7, 3
- L-lysine biosynthesis II: 7, 8
- THRBIOSYN-GS: 7, 4
- L-tryptophan biosynthesis: 7, 7
- chitin derivatives degradation: 7, 4
- 1,5-anhydrofructose degradation: 7, 3
- L-cysteine degradation II: 7, 5
- S-(6-hydroxy-4-methylhexan-4-yl)-L-cysteinylglycine degradation: 7, 5
- folate polyglutamylation: 7, 3
- CDP-6-deoxy-D-gulose biosynthesis: 7, 3
- glycogen biosynthesis I (from ADP-D-Glucose): 7, 2
- glycogen biosynthesis III (from alpha-maltose 1-phosphate): 7, 2
- L-leucine degradation I: 7, 5
- D-arabinose degradation I: 7, 4
- lipid IVA biosynthesis: 7, 6
- succinate to cytochrome bo oxidase electron transfer: 7, 1
- NADH to fumarate electron transfer: 7, 1
- succinate to cytochrome bd oxidase electron transfer: 7, 1
- hydrogen to fumarate electron transfer: 7, 1
- glycerol-3-phosphate to fumarate electron transfer: 7, 1
- succinate to chytochrome c oxidase via cytochrome c6: 7, 1
- succinate to cytochrome c oxidase via plastocyanin: 7, 1
- succinate to plastoquinol oxidase: 7, 1
- PWY-8148: 6, 1
- NAD biosynthesis from 2-amino-3-carboxymuconate semialdehyde: 6, 3
- NAD de novo biosynthesis IV (anaerobic): 6, 4
- NAD de novo biosynthesis III: 6, 4
- S-adenosyl-L-methionine cycle II: 6, 3
- lactate fermentation to acetate, CO2 and hydrogen (Desulfovibrionales): 6, 6
- L-isoleucine biosynthesis V: 6, 2
- L-asparagine biosynthesis III (tRNA-dependent): 6, 3
- L-alanine degradation I: 6, 3
- ansatrienin biosynthesis: 6, 3
- PWY-8072: 6, 3
- 6-hydroxymethyl-dihydropterin diphosphate biosynthesis I: 6, 1
- L-lysine degradation V: 6, 5
- L-cysteine biosynthesis I: 6, 6
- photorespiration II: 6, 6
- beta-(1,4)-mannan degradation: 6, 2
- L-cysteine biosynthesis III (from L-homocysteine): 6, 5
- pentose phosphate pathway (oxidative branch) I: 6, 3
- streptomycin biosynthesis: 6, 2
- D-fructuronate degradation: 6, 4
- 3,6-anhydro-alpha-L-galactopyranose degradation: 6, 4
- L-isoleucine degradation I: 6, 3
- L-valine degradation I: 6, 3
- lactose degradation III: 6, 8
- N-acetylneuraminate and N-acetylmannosamine degradation II: 6, 4
- phosphopantothenate biosynthesis I: 6, 3
- ethylene glycol degradation: 6, 1
- 4-coumarate degradation (anaerobic): 6, 2
- 4-coumarate degradation (aerobic): 6, 2
- trans-caffeate degradation (aerobic): 6, 2
- pyrimidine deoxyribonucleosides degradation: 6, 2
- inulin degradation: 6, 3
- lipid IVA biosynthesis (P. putida): 6, 6
- lipid IVA biosynthesis (P. gingivalis): 6, 6
- lipid IVA biosynthesis (generic): 6, 6
- lipid IVA biosynthesis (Vibrio cholerae serogroup O1 El Tor): 6, 6
- lipid IVA biosynthesis (H. pylori): 6, 6
- thiazole component of thiamine diphosphate biosynthesis I: 6, 6
- THIAZOLE-SYN-GS1: 6, 6
- acyl-[acyl-carrier protein] thioesterase pathway: 6, 3
- palmitoleate biosynthesis II (plants and bacteria): 6, 3
- bacterial bioluminescence: 6, 3
- mycobacterial sulfolipid biosynthesis: 6, 3
- superoxide radicals degradation: 5, 2
- phosphate acquisition: 5, 4
- adenosine ribonucleotides de novo biosynthesis: 5, 3
- coenzyme A biosynthesis I (prokaryotic): 5, 3
- glyoxylate assimilation: 5, 8
- 2'-deoxy-alpha-D-ribose 1-phosphate degradation: 5, 1
- L-glutamate biosynthesis I: 5, 5
- glutaminyl-tRNAgln biosynthesis via transamidation: 5, 3
- pyridoxal 5'-phosphate salvage I: 5, 1
- erythro-tetrahydrobiopterin biosynthesis I: 5, 1
- preQ0 biosynthesis: 5, 1
- threo-tetrahydrobiopterin biosynthesis: 5, 1
- 6-hydroxymethyl-dihydropterin diphosphate biosynthesis IV (Plasmodium): 5, 1
- tetrahydromonapterin biosynthesis: 5, 1
- L-ornithine degradation II (Stickland reaction): 5, 3
- vancomycin resistance II: 5, 3
- staphyloferrin A biosynthesis: 5, 3
- staphylopine biosynthesis: 5, 3
- PWY-8140: 5, 3
- L-cysteine biosynthesis VII (from S-sulfo-L-cysteine): 5, 3
- L-methionine degradation II: 5, 6
- ethylene glycol biosynthesis (engineered): 5, 4
- erythritol biosynthesis I: 5, 4
- UDP-alpha-D-glucose biosynthesis I: 5, 1
- glucosylglycerol biosynthesis: 5, 1
- diethylphosphate degradation: 5, 4
- Entner-Doudoroff shunt: 5, 3
- sedoheptulose bisphosphate bypass: 5, 4
- pyrimidine ribonucleosides salvage II: 5, 1
- IMPSYN-HIGH-HCO3: 5, 3
- inosine-5'-phosphate biosynthesis I: 5, 3
- L-threonine degradation III (to methylglyoxal): 5, 2
- thiamine salvage IV (yeast): 5, 6
- 2-carboxy-1,4-naphthoquinol biosynthesis: 5, 3
- lipid IVA biosynthesis (2,3-diamino-2,3-dideoxy-D-glucopyranose-containing): 5, 5
- thiazole component of thiamine diphosphate biosynthesis II: 5, 5
- mycobactin biosynthesis: 5, 4
- peptidoglycan maturation (meso-diaminopimelate containing): 5, 2
- PWY2: 4, 1
- poly(ribitol phosphate) wall teichoic acid biosynthesis I (B. subtilis): 4, 5
- poly(ribitol phosphate) wall teichoic acid biosynthesis II (S. aureus): 4, 5
- poly(3-O-beta-D-glucopyranosyl-N-acetylgalactosamine 1-phosphate) wall teichoic acid biosynthesis: 4, 5
- poly(glycerol phosphate) wall teichoic acid biosynthesis: 4, 5
- urea cycle: 4, 5
- L-methionine degradation I (to L-homocysteine): 4, 2
- S-adenosyl-L-methionine salvage I: 4, 2
- PWY-6151-GS: 4, 2
- adenine and adenosine salvage II: 4, 1
- (aminomethyl)phosphonate degradation: 4, 1
- glyphosate degradation III: 4, 1
- pyruvate fermentation to acetate II: 4, 7
- methylgallate degradation: 4, 3
- protocatechuate degradation I (meta-cleavage pathway): 4, 3
- 2-aminoethylphosphonate degradation I: 4, 3
- L-threonine degradation IV: 4, 1
- L-lysine fermentation to acetate and butanoate: 4, 4
- gallate degradation III (anaerobic): 4, 4
- cis-genanyl-CoA degradation: 4, 4
- ammonia assimilation cycle II: 4, 4
- L-aspartate degradation II (aerobic): 4, 3
- L-aspartate degradation III (anaerobic): 4, 3
- L-asparagine degradation I: 4, 2
- L-glutamine degradation I: 4, 2
- L-ornithine biosynthesis I: 4, 5
- mycolyl-arabinogalactan-peptidoglycan complex biosynthesis: 4, 3
- purine nucleobases degradation I (anaerobic): 4, 4
- UDP-N-acetyl-alpha-D-mannosaminouronate biosynthesis: 4, 4
- toxoflavin biosynthesis: 4, 2
- itaconate degradation: 4, 2
- L-homoserine biosynthesis: 4, 3
- sulfate activation for sulfonation: 4, 3
- PWY1ZNC-1: 4, 3
- SO4ASSIM-PWY2: 4, 3
- L-arginine biosynthesis IV (archaebacteria): 4, 5
- L-serine biosynthesis I: 4, 2
- L-homocysteine biosynthesis: 4, 6
- dimethyl sulfide biosynthesis from methionine: 4, 6
- N-acetylglucosamine degradation I: 4, 3
- sucrose biosynthesis III: 4, 2
- UDP-N-acetyl-D-glucosamine biosynthesis I: 4, 2
- propanoyl CoA degradation I: 4, 5
- conversion of succinate to propanoate: 4, 10
- GDP-L-fucose biosynthesis I (from GDP-D-mannose): 4, 2
- 2-methylcitrate cycle II: 4, 2
- 2-methylcitrate cycle I: 4, 2
- CDP-4-dehydro-3,6-dideoxy-D-glucose biosynthesis: 4, 3
- 4-hydroxy-2(1H)-quinolone biosynthesis: 4, 2
- pectin degradation II: 4, 1
- maltose degradation: 4, 1
- tetrahydrofolate biosynthesis II: 4, 2
- pyruvate fermentation to butanoate: 4, 2
- FUCDEGRA-NP: 4, 1
- L-lactaldehyde degradation (anaerobic): 4, 1
- pyrimidine ribonucleosides degradation: 4, 2
- heparin degradation: 4, 6
- heparan sulfate degradation: 4, 6
- kojibiose degradation: 4, 1
- ursodeoxycholate biosynthesis (bacteria): 4, 1
- PWY-8254: 4, 1
- heptadecane biosynthesis: 4, 1
- alkane biosynthesis I: 4, 1
- pyruvate fermentation to acetoin III: 3, 2
- oleandomycin activation/inactivation: 3, 11
- ATP biosynthesis: 3, 3
- ethylene biosynthesis III (microbes): 3, 2
- polyphosphate metabolism: 3, 2
- reductive monocarboxylic acid cycle: 3, 1
- acetate and ATP formation from acetyl-CoA I: 3, 3
- tetracenomycin C biosynthesis: 3, 7
- curacin A biosynthesis: 3, 7
- PWY-8328: 3, 1
- acetate conversion to acetyl-CoA: 3, 1
- L-proline biosynthesis I: 3, 2
- L-glutamine biosynthesis I: 3, 1
- L-glutamate degradation IX (via 4-aminobutanoate): 3, 3
- nicotine degradation I (pyridine pathway): 3, 1
- S-methyl-5-thio-alpha-D-ribose 1-phosphate degradation I: 3, 1
- L-lysine biosynthesis V: 3, 5
- UDP-alpha-D-galactose biosynthesis: 3, 2
- L-threonine degradation II: 3, 5
- Salmonella enterica serotype O:54 O antigen biosynthesis: 3, 2
- Escherichia coli serotype O:85/Salmonella enterica serotype O:17 O antigen biosynthesis: 3, 2
- Escherichia coli serotype O:1B/Salmonella enterica serotype O:42 O antigen biosynthesis: 3, 2
- dipicolinate biosynthesis: 3, 5
- L-arginine degradation IV (arginine decarboxylase/agmatine deiminase pathway): 3, 3
- putrescine biosynthesis II: 3, 3
- S-methyl-5-thio-alpha-D-ribose 1-phosphate degradation II: 3, 5
- S-methyl-5-thio-alpha-D-ribose 1-phosphate degradation III: 3, 5
- 2-aminoethylphosphonate biosynthesis: 3, 3
- trans-cinnamoyl-CoA biosynthesis: 3, 2
- D-sorbitol degradation I: 3, 1
- sucrose degradation VII (sucrose 3-dehydrogenase): 3, 1
- sucrose degradation I (sucrose phosphotransferase): 3, 1
- beta-1,4-D-mannosyl-N-acetyl-D-glucosamine degradation: 3, 1
- PWY3O-1743: 3, 1
- L-lysine degradation X: 3, 1
- L-lysine degradation I: 3, 1
- beta-alanine biosynthesis II: 3, 1
- acrylate degradation II: 3, 1
- reductive acetyl coenzyme A pathway I (homoacetogenic bacteria): 3, 2
- LWP-GS: 3, 2
- formate assimilation into 5,10-methylenetetrahydrofolate: 3, 2
- glycine betaine degradation I: 3, 1
- glycine betaine degradation III: 3, 1
- D-glucosaminate degradation: 3, 2
- pyrimidine ribonucleosides salvage III: 3, 1
- L-alanine biosynthesis I: 3, 1
- L-leucine degradation IV (Stickland reaction): 3, 1
- L-valine degradation III (oxidative Stickland reaction): 3, 1
- PWY-8184: 3, 1
- L-leucine degradation V (oxidative Stickland reaction): 3, 1
- L-histidine degradation I: 3, 3
- L-histidine degradation II: 3, 3
- L-threonine biosynthesis: 3, 1
- D-arabinose degradation II: 3, 1
- chorismate biosynthesis from 3-dehydroquinate: 3, 3
- L-tyrosine biosynthesis II: 3, 4
- L-phenylalanine biosynthesis II: 3, 4
- L-tyrosine biosynthesis III: 3, 4
- N-acetylneuraminate and N-acetylmannosamine degradation I: 3, 2
- N-acetyl-D-galactosamine degradation: 3, 4
- D-galactosamine and N-acetyl-D-galactosamine degradation: 3, 4
- thiamine diphosphate biosynthesis III (Staphylococcus): 3, 5
- fucose degradation: 3, 4
- dTDP-4-O-demethyl-beta-L-noviose biosynthesis: 3, 5
- dTDP-N-acetylthomosamine biosynthesis: 3, 7
- dTDP-3-acetamido-3,6-dideoxy-alpha-D-glucose biosynthesis: 3, 6
- dTDP-alpha-D-mycaminose biosynthesis: 3, 6
- dTDP-L-daunosamine biosynthesis: 3, 5
- dTDP-sibirosamine biosynthesis: 3, 5
- 2,5-xylenol and 3,5-xylenol degradation: 3, 3
- biotin biosynthesis from 8-amino-7-oxononanoate I: 3, 2
- 2FLHYD: 3, 6
- 4-amino-2-methyl-5-diphosphomethylpyrimidine biosynthesis: 3, 2
- adenosylcobinamide-GDP biosynthesis from cobyrinate a,c-diamide: 3, 2
- cob(II)yrinate a,c-diamide biosynthesis II (late cobalt incorporation): 3, 5
- nitrate reduction IV (dissimilatory): 3, 1
- formate to nitrite electron transfer: 3, 1
- cob(II)yrinate a,c-diamide biosynthesis I (early cobalt insertion): 3, 2
- menaquinol-8 biosynthesis: 3, 1
- menaquinol-7 biosynthesis: 3, 1
- menaquinol-9 biosynthesis: 3, 1
- menaquinol-6 biosynthesis: 3, 1
- menaquinol-10 biosynthesis: 3, 1
- menaquinol-11 biosynthesis: 3, 1
- menaquinol-12 biosynthesis: 3, 1
- menaquinol-13 biosynthesis: 3, 1
- menaquinol-4 biosynthesis I: 3, 1
- thioredoxin pathway: 3, 1
- biotin-carboxyl carrier protein assembly: 3, 2
- mupirocin biosynthesis: 3, 5
- glutathione-glutaredoxin redox reactions: 3, 0
- NA-F0F1ATPSYN: 2, 3
- PI-ABC-TRANS: 2, 5
- molybdenum cofactor biosynthesis: 2, 3
- arsenate detoxification I: 2, 5
- PWY-8421: 2, 4
- PWY-8422: 2, 4
- PWY-8423: 2, 4
- PWY2B4Q-9: 2, 4
- glutathione-peroxide redox reactions: 2, 3
- NAD biosynthesis III (from nicotinamide): 2, 1
- NAD salvage pathway IV (from nicotinamide riboside): 2, 1
- flavin biosynthesis IV (mammalian): 2, 1
- S-adenosyl-L-methionine biosynthesis: 2, 1
- L-carnitine degradation III: 2, 3
- L-malate degradation II: 2, 3
- 2-hydroxypenta-2,4-dienoate degradation: 2, 0
- triethylamine degradation: 2, 0
- 2-deoxy-D-ribose degradation I: 2, 0
- sulfoacetaldehyde degradation IV: 2, 0
- acetate and ATP formation from acetyl-CoA II: 2, 1
- L-alanine degradation II (to D-lactate): 2, 3
- L-glutamate biosynthesis II: 2, 3
- L-glutamate degradation V (via hydroxyglutarate): 2, 3
- 4-aminobutanoate degradation V: 2, 3
- L-glutamate degradation X: 2, 3
- L-glutamate degradation XI (reductive Stickland reaction): 2, 3
- L-arabinose degradation III: 2, 1
- teichuronic acid biosynthesis (B. subtilis 168): 2, 5
- glycine degradation (Stickland reaction): 2, 2
- adipate biosynthesis: 2, 2
- adipate degradation: 2, 2
- 6-hydroxymethyl-dihydropterin diphosphate biosynthesis III (Chlamydia): 2, 1
- ectoine biosynthesis: 2, 3
- spermidine biosynthesis II: 2, 3
- PWY-6559-2: 2, 3
- norspermidine biosynthesis: 2, 3
- grixazone biosynthesis: 2, 3
- L-methionine biosynthesis IV: 2, 3
- platensimycin biosynthesis: 2, 3
- cremeomycin biosynthesis: 2, 3
- L-asparagine biosynthesis I: 2, 2
- dissimilatory sulfate reduction I (to hydrogen sufide)): 2, 2
- sulfite oxidation III: 2, 2
- assimilatory sulfate reduction III: 2, 2
- selenate reduction: 2, 2
- assimilatory sulfate reduction II: 2, 2
- fosfomycin biosynthesis: 2, 1
- phosphinothricin tripeptide biosynthesis: 2, 1
- dehydrophos biosynthesis: 2, 1
- rhizocticin A and B biosynthesis: 2, 1
- phosalacine biosynthesis: 2, 1
- PWY-8067: 2, 1
- pyruvate fermentation to lactate: 2, 1
- D-xylose degradation IV: 2, 1
- glycine biosynthesis IV: 2, 1
- D-mannose degradation I: 2, 0
- urea degradation I: 2, 1
- crotonyl-CoA/ethylmalonyl-CoA/hydroxybutyryl-CoA cycle (engineered): 2, 2
- putrescine degradation I: 2, 0
- putrescine degradation IV: 2, 0
- putrescine degradation V: 2, 0
- glycine biosynthesis I: 2, 1
- anthranilate degradation III (anaerobic): 2, 1
- anthranilate degradation II (aerobic): 2, 1
- 2-heptyl-3-hydroxy-4(1H)-quinolone biosynthesis: 2, 1
- aurachin RE biosynthesis: 2, 1
- aurachin A, B, C and D biosynthesis: 2, 1
- PRPP biosynthesis: 2, 1
- RIB5PISOM-RXN-PWY: 2, 0
- GAPDHSYNEC-RXN-PWY: 2, 1
- D-galactonate degradation: 2, 1
- mevalonate pathway II (archaea): 2, 0
- mono-trans, poly-cis decaprenyl phosphate biosynthesis: 2, 0
- bisabolene biosynthesis (engineered): 2, 0
- isoprene biosynthesis II (engineered): 2, 0
- mevalonate pathway I: 2, 0
- pyruvate fermentation to butanol II (engineered): 2, 2
- formaldehyde oxidation VII (THF pathway): 2, 1
- S-methyl-5'-thioadenosine degradation II: 2, 1
- 5'-deoxyadenosine degradation I: 2, 1
- lactate biosynthesis (archaea): 2, 2
- alginate degradation: 2, 1
- 2-deoxy-D-glucose 6-phosphate degradation: 2, 2
- trehalose degradation VI (periplasmic): 2, 3
- 4-aminobenzoate biosynthesis: 2, 3
- L-idonate degradation: 2, 1
- L-rhamnose degradation I: 2, 1
- dTDP-D-forosamine biosynthesis: 2, 5
- dTDP-D-desosamine biosynthesis: 2, 5
- dTDP-3-acetamido-alpha-D-fucose biosynthesis: 2, 5
- dTDP-D-olivose, dTDP-D-oliose and dTDP-D-mycarose biosynthesis: 2, 5
- dTDP-L-olivose biosynthesis: 2, 5
- dTDP-L-mycarose biosynthesis: 2, 5
- dTDP-L-megosamine biosynthesis: 2, 5
- dTDP-D-beta-fucofuranose biosynthesis: 2, 5
- dTDP-N-acetylviosamine biosynthesis: 2, 5
- dTDP-6-deoxy-alpha-D-allose biosynthesis: 2, 5
- dTDP-beta-L-4-epi-vancosamine biosynthesis: 2, 5
- dTDP-beta-L-digitoxose biosynthesis: 2, 5
- dTDP-D-ravidosamine and dTDP-4-acetyl-D-ravidosamine biosynthesis: 2, 5
- glycerol degradation III: 2, 1
- 1,2-propanediol biosynthesis from lactate (engineered): 2, 3
- m-cresol degradation: 2, 1
- 1,3-dimethylbenzene degradation to 3-methylbenzoate: 2, 1
- 1,4-dimethylbenzene degradation to 4-methylbenzoate: 2, 1
- 3-chlorotoluene degradation II: 2, 1
- toluene degradation to benzoate: 2, 1
- L-arginine degradation VIII (arginine oxidase pathway): 2, 1
- L-arginine degradation IX (arginine:pyruvate transaminase pathway): 2, 1
- biotin biosynthesis from 8-amino-7-oxononanoate II: 2, 2
- biotin biosynthesis from 8-amino-7-oxononanoate III: 2, 2
- 8-amino-7-oxononanoate biosynthesis III: 2, 5
- thiamine diphosphate biosynthesis II (Bacillus): 2, 1
- thiamine diphosphate biosynthesis I (E. coli): 2, 1
- hydroxymethylpyrimidine salvage: 2, 1
- tetrahydromethanopterin biosynthesis: 2, 1
- 5-aminoimidazole ribonucleotide biosynthesis II: 2, 2
- adenosylcobalamin biosynthesis from adenosylcobinamide-GDP I: 2, 1
- adeninyl adenosylcobamide biosynthesis from adenosylcobinamide-GDP: 2, 1
- 2-methyladeninyl adenosylcobamide biosynthesis from adenosylcobinamide-GDP: 2, 1
- 5-methoxy-6-methylbenzimidazolyl adenosylcobamide biosynthesis from adenosylcobinamide-GDP: 2, 1
- 5-methoxybenzimidazolyl adenosylcobamide biosynthesis from adenosylcobinamide-GDP: 2, 1
- 5-methylbenzimidazolyl adenosylcobamide biosynthesis from adenosylcobinamide-GDP: 2, 1
- 5-hydroxybenzimidazolyl adenosylcobamide biosynthesis from adenosylcobinamide-GDP: 2, 1
- benzimidazolyl adenosylcobamide biosynthesis from adenosylcobinamide-GDP: 2, 1
- Kdo transfer to lipid IVA I: 2, 0
- Kdo transfer to lipid IVA (P. putida): 2, 0
- Kdo transfer to lipid IVA (P. gingivalis): 2, 0
- Kdo transfer to lipid IVA (generic): 2, 0
- Kdo transfer to lipid IVA (Brucella): 2, 0
- Kdo transfer to lipid IVA (H. pylori): 2, 0
- benzoyl-CoA degradation III (anaerobic): 2, 3
- mycothiol oxidation: 2, 1
- adenosylcobinamideGDP salvage from cobinamide II: 2, 1
- candicidin biosynthesis: 2, 0
- MQL6-NADH-OXIDO: 2, 1
- polymyxin resistance: 2, 2
- NADH repair (prokaryotes): 2, 1
- NADPH repair (prokaryotes): 2, 1
- succinate fermentation to butanoate: 2, 2
- molybdopterin biosynthesis: 2, 1
- [2Fe-2S] iron-sulfur cluster biosynthesis: 2, 1
- tRNA-uridine 2-thiolation and selenation (bacteria): 2, 1
- bis(guanylyl molybdopterin) cofactor sulfurylation: 2, 1
- cytidylyl molybdenum cofactor sulfurylation: 2, 1
- L-alanine biosynthesis III: 2, 1
- INULIN-DEGRADATION: 2, 53
- glycolate and glyoxylate degradation I: 1, 1
- arsenate detoxification III (mycothiol): 1, 3
- arsenate detoxification II: 1, 3
- roxarsone degradation I: 1, 3
- cyanate degradation: 1, 5
- H2CO3-ANHYDRASE: 1, 5
- CO2 fixation into oxaloacetate (anaplerotic): 1, 5
- guadinomine B biosynthesis: 1, 2
- sulfoacetaldehyde degradation I: 1, 1
- sulfolactate degradation II: 1, 1
- L-glutamate degradation I: 1, 2
- ethene biosynthesis IV (engineered): 1, 2
- L-glutamine degradation II: 1, 3
- L-glutamate biosynthesis III: 1, 3
- trans-4-hydroxy-L-proline degradation II: 1, 0
- D-galacturonate degradation II: 1, 0
- D-galactarate degradation II: 1, 0
- D-glucarate degradation II: 1, 0
- D-glucuronate degradation II: 1, 0
- L-lyxonate degradation: 1, 0
- D-xylose degradation V: 1, 0
- coenzyme B biosynthesis: 1, 1
- FeMo cofactor biosynthesis: 1, 1
- oxalate degradation IV: 1, 2
- UDP-alpha-D-glucuronate biosynthesis (from UDP-glucose): 1, 3
- glycine biosynthesis III: 1, 5
- L-alanine degradation IV: 1, 1
- CMP-N-acetylneuraminate biosynthesis II (bacteria): 1, 1
- UDP-N-acetyl-D-galactosamine biosynthesis I: 1, 2
- UDP-2,3-diacetamido-2,3-dideoxy-alpha-D-mannuronate biosynthesis: 1, 1
- UDP-N-acetyl-alpha-D-galactosaminuronate biosynthesis: 1, 1
- L-asparagine biosynthesis II: 1, 2
- PWY-8402: 1, 1
- beta-alanine biosynthesis III: 1, 2
- PWY-8419: 1, 2
- 5,6-dimethylbenzimidazole biosynthesis I (aerobic): 1, 1
- roseoflavin biosynthesis: 1, 1
- putrescine biosynthesis I: 1, 1
- spermidine biosynthesis III: 1, 1
- arginine dependent acid resistance: 1, 1
- L-arginine degradation III (arginine decarboxylase/agmatinase pathway): 1, 1
- D-cycloserine biosynthesis: 1, 1
- FR-900098 and FR-33289 antibiotics biosynthesis: 1, 1
- L-homophenylalanine biosynthesis: 1, 3
- vancomycin resistance I: 1, 1
- PWY-8274: 1, 1
- jadomycin biosynthesis: 1, 6
- alginate biosynthesis II (bacterial): 1, 3
- GDP-D-rhamnose biosynthesis: 1, 1
- GDP-6-deoxy-D-talose biosynthesis: 1, 1
- GDP-D-perosamine biosynthesis: 1, 1
- GDP-L-colitose biosynthesis: 1, 1
- GDP-mycosamine biosynthesis: 1, 1
- PWY-8225: 1, 1
- GDP-N-formyl-alpha-D-perosamine biosynthesis: 1, 1
- L-cysteine degradation III: 1, 3
- PWY3: 1, 2
- pyrimidine nucleobases salvage I: 1, 1
- cytidine-5'-diphosphate-glycerol biosynthesis: 1, 3
- L-glucose degradation: 1, 0
- histamine biosynthesis: 1, 1
- CMP-2-keto-3-deoxy-D-glycero-D-galacto-nononate biosynthesis: 1, 1
- UDP-alpha-D-galacturonate biosynthesis I (from UDP-D-glucuronate): 1, 2
- L-rhamnose degradation II: 1, 0
- L-lactaldehyde degradation (aerobic): 1, 0
- aminopropanol phosphate biosynthesis II: 1, 1
- UDP-beta-L-arabinose biosynthesis I (from UDP-alpha-D-xylose): 1, 1
- acinetobactin biosynthesis: 1, 1
- anguibactin biosynthesis: 1, 1
- vanchrobactin biosynthesis: 1, 1
- myxochelin A and B biosynthesis: 1, 1
- D-arabitol degradation: 1, 1
- xylitol degradation: 1, 1
- tetrahydrofolate salvage from 5,10-methenyltetrahydrofolate: 1, 1
- taurine biosynthesis I: 1, 2
- vitamin B6 degradation: 1, 1
- bacilysin biosynthesis: 1, 1
- chloramphenicol biosynthesis: 1, 2
- 3-dimethylallyl-4-hydroxybenzoate biosynthesis: 1, 1
- ferulate degradation: 1, 2
- L-lysine degradation IV: 1, 1
- L-arabinose degradation V: 1, 1
- phenylacetate degradation II (anaerobic): 1, 2
- phenylacetate degradation I (aerobic): 1, 2
- trehalose degradation III: 1, 0
- phenylmercury acetate degradation: 1, 3
- 5-hydroxymethylfurfural degradation: 1, 1
- furfural degradation: 1, 1
- 3-dehydroquinate biosynthesis I: 1, 1
- 8-amino-7-oxononanoate biosynthesis II: 1, 4
- galactitol degradation: 1, 2
- lactose and galactose degradation I: 1, 2
- fructose degradation: 1, 2
- CMP-3-deoxy-D-manno-octulosonate biosynthesis: 1, 1
- CMP-8-amino-3,8-dideoxy-D-manno-octulosonate biosynthesis: 1, 1
- 4-nitrotoluene degradation I: 1, 0
- p-cymene degradation to p-cumate: 1, 0
- (-)-dehydrodiconiferyl alcohol degradation: 1, 0
- chondroitin sulfate degradation I (bacterial): 1, 1
- 5-aminoimidazole ribonucleotide biosynthesis I: 1, 1
- 2-aminoethylphosphonate degradation II: 1, 2
- L-arginine degradation II (AST pathway): 1, 2
- CDP-tyvelose biosynthesis: 1, 1
- UDP-N,N'-diacetylbacillosamine biosynthesis: 1, 1
- CMP-diacetamido-8-epilegionaminic acid biosynthesis: 1, 1
- biosynthesis of Lewis epitopes (H. pylori): 1, 1
- Kdo transfer to lipid IVA II: 1, 0
- Kdo transfer to lipid IVA (Vibrio cholerae serogroup O1 El Tor): 1, 0
- lactose degradation II: 1, 11
- gamma-hexachlorocyclohexane degradation: 1, 1
- 1,2-dichloroethane degradation: 1, 0
- ethylbenzene degradation (anaerobic): 1, 1
- 4-aminobenzoate biosynthesis II: 1, 1
- PYR-TO-BUT-NADPH: 1, 2
- heme b biosynthesis II (oxygen-independent): 1, 1
- 3,8-divinyl-chlorophyllide a biosynthesis II (anaerobic): 1, 1
- thiosulfate oxidation II (via tetrathionate): 1, 1
- bryostatin biosynthesis: 1, 4
- pederin biosynthesis: 1, 4
- PWY-8438: 1, 4
- arsenate detoxification III: 1, 1
- pyruvate fermentation to acetone: 1, 0
- pyruvate fermentation to hexanol (engineered): 1, 0
- isopropanol biosynthesis (engineered): 1, 0
- PWY-8189: 1, 0
- PWY-8275: 1, 0
- PYR-ACCOA-FROX: 1, 0
- very long chain fatty acid biosynthesis I: 1, 0
- NADH to cytochrome bo oxidase electron transfer II: 1, 9
- NADH to cytochrome bd oxidase electron transfer II: 1, 9
- nitrate reduction VIIIb (dissimilatory): 1, 9
- L-selenocysteine biosynthesis I (bacteria): 1, 1
- queuosine biosynthesis: 1, 1
- queuosine biosynthesis II (queuine salvage): 1, 1
- queuosine biosynthesis III (queuosine salvage): 1, 1
- tetrapyrrole biosynthesis I (from glutamate): 1, 1
- cardiolipin biosynthesis I: 1, 1
- lipoate biosynthesis and incorporation III (Bacillus): 1, 1
- lipoate biosynthesis and incorporation I: 1, 1
- nitrogen fixation I (ferredoxin): 1, 1
- nitrogen fixation II (flavodoxin): 1, 1
- creatinine degradation III: 1, 2
- malonate degradation I (biotin-independent): 1, 0
- pyruvate to cytochrome bo oxidase electron transfer: 1, 1
- pyruvate to cytochrome bd oxidase electron transfer: 1, 1
- acetoin degradation: 1, 1
- glycine betaine biosynthesis II (Gram-positive bacteria): 1, 1
- L-arginine degradation VII (arginase 3 pathway): 1, 1
- L-ornithine degradation I (L-proline biosynthesis): 1, 1
- L-proline biosynthesis II (from arginine): 1, 1
- L-malate degradation I: 1, 1
- taurine biosynthesis II: 1, 1
- L-ascorbate biosynthesis VI (engineered pathway): 1, 1
- dimethylsulfoniopropanoate biosynthesis III (algae and phytoplankton): 1, 1
- PWY-8120: 1, 1
- uracil degradation III: 1, 1
- acetate formation from acetyl-CoA (succinate): 1, 1
- choline degradation III: 1, 1
- 5,6-dimethylbenzimidazole biosynthesis II (anaerobic): 1, 1
- PWY-8095: 1, 1
- PWY-8096: 1, 1
- PWY-8097: 1, 1
- PWY-8431: 1, 0
- D-serine degradation: 1, 0
- L-serine degradation: 1, 0
- L-tryptophan degradation II (via pyruvate): 1, 0
- NADP-RED-FD-NADH: 1, 1
- NA-TRANSLOCATING-RNF: 1, 5
- (1,4)-beta-D-xylan degradation: 1, 3

Biomass reaction Bacterial Gram-negative biomass reaction: 34.9229 H2O + 0.00338811 TPP + 40.1655 ATP + 0.00338811 NAD + 0.00729445 Fe2+ + 0.00729445 fe3 + 0.00338811 GSH + 0.00338811 NADP + 0.00338811 CoA + 0.136423 UTP + 0.00338811 FAD + 0.145888 L-Methionine + 0.00338811 S-Adenosyl-L-methionine + 0.249808 L-Glutamate + 0.249808 L-Glutamine + 0.00338811 Pyridoxal phosphate + 0.203372 GTP + 0.228824 L-Aspartate + 0.487625 L-Alanine + 0.581552 Glycine + 0.325749 L-Lysine + 0.228824 L-Asparagine + 0.00729445 Sulfate + 0.00338811 Riboflavin + 0.280784 L-Arginine + 0.126318 CTP + 0.204842 L-Serine + 0.0539585 L-Tryptophan + 0.175865 L-Phenylalanine + 0.130899 L-Tyrosine + 0.240815 L-Threonine + 0.0869331 L-Cysteine + 0.00338811 Tetrahydrofolate + 0.00338811 10-Formyltetrahydrofolate + 0.00338811 5-Methyltetrahydrofolate + 0.427671 L-Leucine + 0.0246833 dATP + 0.00338811 Putrescine + 0.0899308 L-Histidine + 0.401691 L-Valine + 0.0254861 dCTP + 0.0254861 dGTP + 0.0246833 TTP + 0.275788 L-Isoleucine + 0.00729445 Co2+ + 0.013799 Bactoprenyl diphosphate + 0.00338811 Heme + 0.00729445 Mn2+ + 0.00729445 Zn2+ + 0.209839 L-Proline + 0.00338811 Spermidine + 0.00338811 ACP + 0.00729445 Ca2+ + 0.00729445 Cu2+ + 0.00729445 K+ + 0.00338811 Menaquinone 8 + 0.00338811 2-Demethylmenaquinone 8 + 0.00729445 Mg + 0.0104044 phosphatidylethanolamine dioctadecanoyl + 0.0104044 Diisoheptadecanoylphosphatidylethanolamine + 0.0104044 Dianteisoheptadecanoylphosphatidylethanolamine + 0.00729445 Cl- + 0.00338811 Calomide + 0.00338811 Siroheme + 0.0104044 Phosphatidylglycerol dioctadecanoyl + 0.0104044 Stearoylcardiolipin (B. subtilis) + 0.0104044 Diisoheptadecanoylphosphatidylglycerol + 0.0104044 Isoheptadecanoylcardiolipin (B. subtilis) + 0.0104044 Dianteisoheptadecanoylphosphatidylglycerol + 0.0104044 Anteisoheptadecanoylcardiolipin (B. subtilis) + 0.013799 core oligosaccharide lipid A + 0.013799 Peptidoglycan polymer (n subunits) => 40 H+ + 40 ADP + 39.9927 Phosphate + 0.731928 PPi + 0.00338811 Dimethylbenzimidazole + 0.00338811 apo-ACP + 0.00338811 Cobinamide + 0.013799 Peptidoglycan polymer (n-1 subunits) + Biomass